Sphingolipid metabolism in Enterococcus avium
Subsystem of 33945.8 (emmamglass/ProbioticsAndWomensHealth), a genome-scale metabolic model of Enterococcus avium. It holds 5 reactions and 8 genes.
The model file names no subsystems; reactions are grouped by the subsystem or pathway that their identifiers have in BiGG, VMH, KEGG or MetaCyc, so a group may be only a fragment of its pathway.
Identifiers like eav:EH197_06475 are KEGG genes, often of other species, which seem to stand in for this genome's matching genes.

1. R06099 (rxn15402_c), EC 3.2.1.23
   LacCer + H2O <=> alpha-D-Galactose + Glucocerebroside  (cytosol)
   Genes: eav:EH197_06475 or mbas:ALGA_0699

2. D-Glucosyl-N-acylsphingosine glucohydrolase (rxn15218_c), EC 3.2.1.45
   H2O + Glucocerebroside <=> Ceramide + ALPHA-D-GLUCOSE  (cytosol)
   Genes: sto:STK_08680

3. N-Acylsphingosine amidohydrolase (rxn15216_c), EC 3.5.1.23
   H2O + Ceramide <=> Sphingoid + Fatty acid  (cytosol)
   Genes: chk:D4L85_32730

4. Sulfatide sulfohydrolase (rxn06798_c), EC 3.1.6.1, 3.1.6.8
   Sulfatide + H2O <=> Cerebroside + Sulfate + H+  (cytosol)
   Genes: vir:X953_15095 or gog:C1280_29950 or efl:EF62_2204

5. Digalactosylceramide galactohydrolase (rxn33707_c), EC 3.2.1.22
   Digalactosylceramide + H2O <=> beta D-Galactose + Cerebroside  (cytosol)
   Genes: ega:AL523_16740